AGORA2 Streptococcus mutans A19: Cholesterol metabolism
Organism: Streptococcus mutans A19
4 reactions and 3 genes.

reaction | equation | compartment | EC | gene rule | PMID
Dimethylallyltranstransferase | Dimethylallyl diphosphate + Isopentenyl diphosphate → Geranyl diphosphate + Diphosphate | cytosol | 2.5.1.1 | unknown genes and SMU58_RS02710 and unknown gene | -
Geranyltranstransferase | Geranyl diphosphate + Isopentenyl diphosphate → Farnesyl diphosphate + Diphosphate | cytosol | 2.5.1.10 | unknown genes and SMU58_RS02710 and unknown gene) or SMU58_RS02710 | -
Farnesyltranstransferase (Trans, Trans, Cis-Geranylgeranyl Diphosphate-Generating) | Farnesyl diphosphate + Isopentenyl diphosphate → Diphosphate + trans,trans,cis-Geranylgeranyl diphosphate | cytosol | 2.5.1.- | SMU58_RS06785 | -
Squalene epoxidase (nad[c]) | H+ + NADH + O2 + squalene → (S)-2,3-epoxysqualene + H2O + NAD+ | cytosol | - | WP_002263434.1 | -

Genes: SMU58_RS02710, SMU58_RS06785, WP_002263434.1